A KEGG organism pathway
Organism: Ptychodera flava (Eukaryotes > Animals > other Deuterostomes > Hemichordates)
Genes are placed on KEGG's reference pathway by orthology. The organism may not use every step.

[Reactions]
Sulfate => Adenylyl sulfate. ATP + Sulfate <=> Diphosphate + Adenylyl sulfate (R00529, EC 2.7.7.4). Catalysed by 3'-phosphoadenosine 5'-phosphosulfate synthase: 139122980, 139122997.
Adenylyl sulfate => 3'-Phosphoadenylyl sulfate. ATP + Adenylyl sulfate <=> ADP + 3'-Phosphoadenylyl sulfate (R00509, EC 2.7.1.25). Catalysed by 3'-phosphoadenosine 5'-phosphosulfate synthase: 139122980, 139122997.
Sulfite => Hydrogen sulfide. Hydrogen sulfide + 3 NADP+ + 3 H2O <=> Sulfite + 3 NADPH + 3 H+ (R00858, EC 1.8.1.2). Catalysed by sulfite reductase (NADPH) flavoprotein alpha-component: 139144903, 139144920.
Hydrogen sulfide => L-Cysteine. O-Acetyl-L-serine + Hydrogen sulfide <=> L-Cysteine + Acetate (R00897, EC 2.5.1.47). Catalysed by cysteine synthase: 139149015.

This pathway is Sulfur cycle - Ptychodera flava.
KEGG pathway pfll01320
Class: Pathway map
